One subsystem of Generated by homology with MetaCyc database (JunGeng/Microbiota-D3), a genome-scale metabolic model of Eubacterium ventriosum ATCC 27560: 5 reactions and 6 genes.

reaction | equation | compartment | EC | gene rule | PMID
3-hydroxyhexanoyl-CoA dehydratase | (S)-3-hydroxyhexanoyl-CoA => trans-hex-2-enoyl-CoA + H2O | system | 4.2.1.17 | NQ558_RS06890 [WP_005363811.1] | 21707101
pyruvate synthase;pyruvate:ferredoxin oxidoreductase;pyruvate ferredoxin oxidoreductase;pyruvate-ferredoxin oxidoreductase | CoA + 2 Oxidized-ferredoxins + pyruvate <=> acetyl-CoA + CO2 + H+ + 2 Reduced-ferredoxins | system | 1.2.7.1 | porA [WP_005363497.1] or NQ558_RS06010 [WP_005363501.1] or NQ558_RS05995 [WP_040447307.1] | -
acetyl-CoA C-acetyltransferase;acetoacetyl-CoA thiolase;acetyl-CoA acetyltransferase;acetoacetyl-CoA beta-ketothiolase | 2 acetyl-CoA <=> acetoacetyl-CoA + CoA | system | 2.3.1.9 | NQ558_RS06885 [WP_005363805.1] | -
(S)-3-hydroxybutyryl-CoA dehydrogenase;hydroxybutyryl-coA dehydrogenase;(S)-3-hydroxybutanoyl-CoA dehydrogeanse | NAD+ + (S)-3-hydroxybutanoyl-CoA <=> acetoacetyl-CoA + NADH + H+ | system | 1.1.1.35 | NQ558_RS06895 [WP_005363813.1] | -
crotonyl-CoA hydratase;(S)-3-hydroxybutanoyl-CoA hydratase;crotonase;(S)-3-hydroxybutanoyl-CoA hydro-lyase (crotonoyl-CoA-forming);3-hydroxybutyryl-CoA dehydratase | (S)-3-hydroxybutanoyl-CoA <=> crotonyl-CoA + H2O | system | 4.2.1.150 | NQ558_RS06890 [WP_005363811.1] | -

Genes: NQ558_RS06885, NQ558_RS06890, porA, NQ558_RS06010, NQ558_RS05995, NQ558_RS06895

Subsystem: pyruvate fermentation to hexanol (engineered)